One subsystem of EMBL GEMs Eubacterium plexicaudatum ASF492, a genome-scale metabolic model of Eubacterium plexicaudatum ASF492: 66 reactions and 2 genes.
The model file names no subsystems; reactions are grouped by the subsystem or pathway that their identifiers have in BiGG, VMH, KEGG or MetaCyc, so a group may be only a fragment of its pathway.

- 2',3'-Cyclic AMP [extracellular space] <-> 2',3'-Cyclic AMP [periplasm]. 23cAMP transport via diffusion (extracellular to periplasm), no gene assigned.
- 2',3'-Cyclic CMP [extracellular space] <-> 2',3'-Cyclic CMP [periplasm]. 23cCMP transport via diffusion (extracellular to periplasm), no gene assigned.
- 2',3'-Cyclic GMP [extracellular space] <-> 2',3'-Cyclic GMP [periplasm]. 23cGMP transport via diffusion (extracellular to periplasm), no gene assigned.
- 2',3'-Cyclic UMP [extracellular space] <-> 2',3'-Cyclic UMP [periplasm]. 23cUMP transport via diffusion (extracellular to periplasm), no gene assigned.
- N-Acetyl-D-glucosamine [extracellular space] <-> N-Acetyl-D-glucosamine [periplasm]. N-Acetyl-D-glucosamine transport via diffusion (extracellular to periplasm), no gene assigned.
- Acetate [extracellular space] <-> Acetate [periplasm]. Acetate transport via diffusion (extracellular to periplasm), encoded by WP_004052485.1.
- D-Alanyl-D-alanine [extracellular space] <-> D-Alanyl-D-alanine [periplasm]. D-alanyl-D-alanine (DalaDala) transport via diffusion (extracellular to periplasm), no gene assigned.
- N-Acetyl-D-glucosamine(anhydrous)N-Acetylmuramic acid [extracellular space] <-> N-Acetyl-D-glucosamine(anhydrous)N-Acetylmuramic acid [periplasm]. GlcNAc-anhMurNAc transport via diffusion (extracellular to periplasm), no gene assigned.
- L-Arginine [extracellular space] <-> L-Arginine [periplasm]. L-arginine transport via diffusion (extracellular to periplasm), no gene assigned.
- L-Aspartate [extracellular space] <-> L-Aspartate [periplasm]. L-aspartate transport via diffusion (extracellular to periplasm), no gene assigned.
- Butanesulfonate [extracellular space] <-> Butanesulfonate [periplasm]. Butanesulfonate transport via diffusion (extracellular to periplasm), encoded by WP_004052485.1.
- Butyrate (n-C4:0) [extracellular space] <-> Butyrate (n-C4:0) [periplasm]. Butyrate transport via diffusion (extracellular to periplasm), encoded by WP_004052485.1.
- Calcium [extracellular space] <-> Calcium [periplasm]. Calcium (Ca+2) transport via diffusion (extracellular to periplasm) (EC 3.6.3.8), encoded by WP_004052485.1.
- Cadmium [extracellular space] <-> Cadmium [periplasm]. Cadmium (Cd+2) transport via diffusion (extracellular to periplasm), encoded by WP_004052485.1.
- Chloride [extracellular space] <-> Chloride [periplasm]. Chloride (Cl-1) transport via diffusion (extracellular to periplasm), encoded by WP_004052485.1.
- CO2 [extracellular space] <-> CO2 [periplasm]. CO2 transport via diffusion (extracellular to periplasm), encoded by WP_004052485.1.
- Co2+ [extracellular space] <-> Co2+ [periplasm]. Cobalt (Co+2) transport via diffusion (extracellular to periplasm), encoded by WP_004052485.1.
- Cu2+ [extracellular space] <-> Cu2+ [periplasm]. Copper (Cu+2) transport via diffusion (extracellular to periplasm), encoded by WP_004052485.1.
- D Arabinose [extracellular space] <-> D Arabinose [periplasm]. D-arabinose transport via diffusion (extracellular to periplasm), encoded by WP_004061211.1.
- Ethanesulfonate [extracellular space] <-> Ethanesulfonate [periplasm]. Ethanesulfonate transport via diffusion (extracellular to periplasm), encoded by WP_004052485.1.
- Ethanol [extracellular space] <-> Ethanol [periplasm]. Ethanol transport via diffusion (extracellular to periplasm), encoded by WP_004052485.1.
- Fe2+ [extracellular space] <-> Fe2+ [periplasm]. Iron (II) transport via diffusion (extracellular to periplasm), encoded by WP_004052485.1.
- Fe3+ [extracellular space] <-> Fe3+ [periplasm]. Iron (III) transport via diffusion (extracellular to periplasm), encoded by WP_004052485.1.
- Formate [extracellular space] <-> Formate [periplasm]. Formate transport via diffusion (extracellular to periplasm), encoded by WP_004052485.1.
- Fructoselysine [extracellular space] <-> Fructoselysine [periplasm]. Fructoselysine transporter via diffusion (extracellular), no gene assigned.
- D-Glucuronate [extracellular space] <-> D-Glucuronate [periplasm]. D-glucuronat transport via diffusion (extracellular to periplasm), encoded by WP_004052485.1.
- Glycerol [extracellular space] <-> Glycerol [periplasm]. Glycerol transport via diffusion (extracellular to periplasm), encoded by WP_004052485.1.
- Guanosine [extracellular space] <-> Guanosine [periplasm]. Guanosine transport via diffusion (extracellular to periplasm), no gene assigned.
- H2O [extracellular space] <-> H2O [periplasm]. H2O transport via diffusion (extracellular to periplasm), encoded by WP_004052485.1 (can also be spontaneous).
- Hydrogen sulfide [extracellular space] <-> Hydrogen sulfide [periplasm]. H2s transport via diffusion (extracellular to periplasm), no gene assigned.
- H2 [extracellular space] <-> H2 [periplasm]. Hydrogen transport via diffusion (extracellular to periplasm), encoded by WP_004052485.1.
- H+ [extracellular space] <-> H+ [periplasm]. Proton transport via diffusion (extracellular to periplasm), encoded by WP_004052485.1.
- Hexanoate (n-C6:0) [extracellular space] <-> Hexanoate (n-C6:0) [periplasm]. Hexanoate transport via diffusion (extracellular to periplasm), no gene assigned.
- L-Isoleucine [extracellular space] <-> L-Isoleucine [periplasm]. L-isoleucine transport via diffusion (extracellular to periplasm), encoded by WP_004052485.1.
- Isethionic acid [extracellular space] <-> Isethionic acid [periplasm]. Isethionate transport via diffusion (extracellular to periplasm), encoded by WP_004052485.1.
- Potassium [extracellular space] <-> Potassium [periplasm]. Potassium transport via diffusion (extracellular to periplasm), encoded by WP_004052485.1.
- L-Leucine [extracellular space] <-> L-Leucine [periplasm]. L-leucine transport via diffusion (extracellular to periplasm), encoded by WP_004052485.1.
- L-Lysine [extracellular space] <-> L-Lysine [periplasm]. L-lysine transport via diffusion (extracellular to periplasm), encoded by WP_004052485.1.
- L-Lyxose [extracellular space] <-> L-Lyxose [periplasm]. L-Lyxose transport via diffusion (extracellular to periplasm), no gene assigned.
- 2(alpha-D-Mannosyl)-D-glycerate [extracellular space] <-> 2(alpha-D-Mannosyl)-D-glycerate [periplasm]. 2-O-alpha-mannosyl-D-glycerate transport via diffusion (extracellular to periplasm), no gene assigned.
- Methanol [extracellular space] <-> Methanol [periplasm]. Methanol transport via diffusion (extracellular to periplasm), encoded by WP_004052485.1.
- Magnesium [extracellular space] <-> Magnesium [periplasm]. Magnesium (Mg+2) transport via diffusion (extracellular to periplasm), encoded by WP_004052485.1.
- Mn2+ [extracellular space] <-> Mn2+ [periplasm]. Manganese (Mn+2) transport via diffusion (extracellular to periplasm), encoded by WP_004052485.1.
- Methanesulfonate [extracellular space] <-> Methanesulfonate [periplasm]. Methanesulfonate transport via diffusion (extracellular to periplasm), encoded by WP_004052485.1.
- Sodium [extracellular space] <-> Sodium [periplasm]. Sodium transport via diffusion (extracellular to periplasm), encoded by WP_004052485.1.
- Ammonium [extracellular space] <-> Ammonium [periplasm]. Ammonia transport via diffusion (extracellular to periplasm), encoded by WP_004052485.1 (can also be spontaneous).
- Nickel [extracellular space] <-> Nickel [periplasm]. Nickel transport via diffusion (extracellular to periplasm), encoded by WP_004052485.1.
- Nitrite [extracellular space] <-> Nitrite [periplasm]. Nitrite transport via diffusion (extracellular to periplasm), encoded by WP_004052485.1.
- Nitrate [extracellular space] <-> Nitrate [periplasm]. Nitrate transport via diffusion (extracellular to periplasm), encoded by WP_004052485.1.
- Octanoate (n-C8:0) [extracellular space] <-> Octanoate (n-C8:0) [periplasm]. Octanoate transport via diffusion (extracellular to periplasm), no gene assigned.
- Ornithine [extracellular space] <-> Ornithine [periplasm]. Ornithine transport via diffusion (extracellular to periplasm), no gene assigned.
- Phosphate [extracellular space] <-> Phosphate [periplasm]. Phosphate transport via diffusion (extracellular to periplasm), encoded by WP_004052485.1.
- Propionate (n-C3:0) [extracellular space] <-> Propionate (n-C3:0) [periplasm]. Propionate transport via diffusion, encoded by WP_004052485.1.
- L-Proline [extracellular space] <-> L-Proline [periplasm]. L-proline transport via diffusion (extracellular to periplasm), no gene assigned.
- Psicoselysine [extracellular space] <-> Psicoselysine [periplasm]. Psicoselysine transporter via diffusion (extracellular), no gene assigned.
- Pyruvate [extracellular space] <-> Pyruvate [periplasm]. Pyruvate transport via diffusion (extracellular to periplasm), encoded by WP_004052485.1.
- Raffinose [extracellular space] <-> Raffinose [periplasm]. Raffinose transport transport via diffusion extracellular to periplasm, encoded by WP_004061211.1.
- D-Ribose [extracellular space] <-> D-Ribose [periplasm]. Ribose transport via diffusion (extracellular to periplasm), no gene assigned.
- Salicin [extracellular space] <-> Salicin [periplasm]. Salicin transport transport via diffusion extracellular to periplasm, encoded by WP_004061211.1.
- Sulfate [extracellular space] <-> Sulfate [periplasm]. Sulfate transport via diffusion (extracellular to periplasm), encoded by WP_004052485.1.
- Sucrose [extracellular space] <-> Sucrose [periplasm]. Sucrose transport transport via diffusion (extracellular to periplasm), no gene assigned.
- Sulfoacetate [extracellular space] <-> Sulfoacetate [periplasm]. Sulfoaceate transport via diffusion (extracellular to periplasm), encoded by WP_004052485.1.
- L-Threonine [extracellular space] <-> L-Threonine [periplasm]. L-threonine transport via diffusion (extracellular to periplasm), no gene assigned.
- Trehalose [extracellular space] <-> Trehalose [periplasm]. Trehalose transport via diffusion (extracellular to periplasm), no gene assigned.
- Thiosulfate [extracellular space] <-> Thiosulfate [periplasm]. Thiosulfate transport via diffusion (extracellular to periplasm), encoded by WP_004052485.1.
- Zinc [extracellular space] <-> Zinc [periplasm]. Zinc (Zn+2) transport via diffusion (extracellular to periplasm), encoded by WP_004052485.1.

Subsystem: Transport, Outer Membrane Porin